One subsystem of AGORA2 Bacillus cereus FRI 35, a genome-scale metabolic model of Bacillus cereus FRI 35, version 2.01: 14 reactions and 25 genes.

reaction | equation | compartment | EC | gene rule | PMID
Acetyl-CoA:acetoacetyl-CoA transferase, reversible | Acetoacetyl-CoA + Acetate ⇌ Acetoacetate + Acetyl-CoA | cytosol | 2.8.3.8 | BCK_RS23965 and BCK_RS23970 | -
(R)-3-Hydroxybutanoate:NAD+ oxidoreductase | (R)-3-hydroxybutyrate + Nicotinamide adenine dinucleotide ⇌ Acetoacetate + proton + Nicotinamide adenine dinucleotide - reduced | cytosol | 1.1.1.30 | BCK_RS15720 or WP_000258423.1 | -
acetoin dehydrogenase complex | (R)-Acetoin + Coenzyme A + Nicotinamide adenine dinucleotide ⇌ Acetaldehyde + Acetyl-CoA + proton + Nicotinamide adenine dinucleotide - reduced | cytosol | 2.3.1.190 | BCK_RS21625 and BCK_RS21630 and BCK_RS21615 and BCK_RS21620 | -
Acetyl-CoA:butyrate-CoA transferase, reversible | Acetate + Butanoyl-CoA ⇌ Acetyl-CoA + Butyrate | cytosol | 2.8.3.8 | BCK_RS23965 and BCK_RS23970 | -
Butyrate kinase, reversible | ATP + Butyrate ⇌ ADP + Butanoyl phosphate | cytosol | 2.7.2.7 | BCK_RS15015 or WP_000056191.1 | -
acetolactate decarboxylase | (S)-2-Acetolactate + proton → (R)-Acetoin + Carbon dioxide | cytosol | 4.1.1.5 | WP_000215033.1 or BCK_RS03855 | -
R R butanediol dehydrogenase | R R 2 3 Butanediol + Nicotinamide adenine dinucleotide ⇌ (R)-Acetoin + proton + Nicotinamide adenine dinucleotide - reduced | cytosol | 1.1.1.4 | BCK_RS04885 | -
Glutaconyl-1-CoA carboxy-lyase | Glutaconoyl-CoA ⇌ crotonoyl-CoA(4-) + Carbon dioxide | cytosol | - | WP_041184528.1 | -
acyl-CoA dehydrogenase (butanoyl-CoA) | crotonoyl-CoA(4-) + proton + Nicotinamide adenine dinucleotide - reduced ⇌ Butanoyl-CoA + Nicotinamide adenine dinucleotide | cytosol | 1.3.8.1 | BCK_RS10745 or BCK_RS09180 or BCK_RS20050 or BCK_RS23745 or BCK_RS09175 | -
acyl-CoA dehydrogenase (butanoyl-CoA) | Butanoyl-CoA + Flavin adenine dinucleotide oxidized → crotonoyl-CoA(4-) + Flavin adenine dinucleotide reduced | cytosol | - | BCK_RS22705 | -
Hydroxymethylglutaryl-CoA lyase | Hydroxymethylglutaryl-CoA → Acetoacetate + Acetyl-CoA | cytosol | 4.1.3.4 | BCK_RS22690 or WP_000775445.1 | -
acetoacetyl-CoA reductase reversible | Acetoacetyl-CoA + proton + Nicotinamide adenine dinucleotide phosphate - reduced → (S)-3-hydroxybutanoyl-CoA(4-) + Nicotinamide adenine dinucleotide phosphate | cytosol | - | (BCK_RS09170 or WP_000116031.1) or (WP_000116031.1 or BCK_RS09170) | -
(S,S)-Butane-2,3-diol:NAD+ oxidoreductase | (S,S)-2,3-Butanediol + Nicotinamide adenine dinucleotide ⇌ (S)-Acetoin + proton + Nicotinamide adenine dinucleotide - reduced | cytosol | 1.1.1.76 | BCK_RS04885 | -
succinate-semialdehyde dehydrogenase (NAD), reversible | Water + Nicotinamide adenine dinucleotide + Succinic semialdehyde ⇌ 2 proton + Nicotinamide adenine dinucleotide - reduced + Succinate | cytosol | 1.2.1.16, 1.2.1.24 | WP_000218129.1 | -

Genes: BCK_RS23965, BCK_RS23970, WP_000215033.1, BCK_RS03855, BCK_RS10745, BCK_RS09180, BCK_RS20050, BCK_RS23745, BCK_RS09175, BCK_RS22705, BCK_RS21625, BCK_RS21630, BCK_RS21615, BCK_RS21620, BCK_RS15720, WP_000258423.1, BCK_RS04885, BCK_RS15015, WP_000056191.1, WP_041184528.1, BCK_RS22690, WP_000775445.1, BCK_RS09170, WP_000116031.1, WP_000218129.1

Subsystem: Butanoate metabolism